Vitamin B6 metabolism in Pseudomonas fluorescens
Subsystem of Pseudomonas_fluorescens_SBW25_SEED_model (auz107/DS_Lab), a genome-scale metabolic model of Pseudomonas fluorescens. It holds 11 reactions and 9 genes.
The model file names no subsystems; reactions are grouped by the subsystem or pathway that their identifiers have in BiGG, VMH, KEGG or MetaCyc, so a group may be only a fragment of its pathway.

reaction | equation | compartment | EC | gene rule | PMID
rxn00124_c0: ATP:pyridoxal 5'-phosphotransferase | ATP + Pyridoxal <-> ADP + Pyridoxal phosphate | cytosol_0 | 2.7.1.35 | kb|g.392.peg.5499 | -
rxn01807_c0: ATP:pyridoxal 5'-phosphotransferase | ATP + PM <-> ADP + Pyridoxamine phosphate | cytosol_0 | 2.7.1.35 | kb|g.392.peg.5499 | -
rxn00208_c0: Pyridoxamine-5'-phosphate:oxygen oxidoreductase (deaminating) | H2O + Pyridoxamine phosphate + O2 -> H2O2 + NH3 + Pyridoxal phosphate | cytosol_0 | 1.4.3.5 | kb|g.392.peg.911 | -
rxn01396_c0: ATP:pyridoxal 5'-phosphotransferase | Pyridoxol + ATP <-> Pyridoxine phosphate + ADP | cytosol_0 | 2.7.1.35 | kb|g.392.peg.5499 | -
rxn00209_c0: Pyridoxine 5-phosphate:oxygen oxidoreductase (deaminating) | Pyridoxine phosphate + O2 -> H2O2 + Pyridoxal phosphate | cytosol_0 | 1.4.3.5 | kb|g.392.peg.911 | -
rxn03446_c0: O-Phospho-4-hydroxy-L-threonine phospho-lyase (adding water) | H2O + 4-(Phosphonooxy)-threonine -> 4-Hydroxy-L-threonine + H+ + Phosphate | cytosol_0 | 4.2.3.1 | kb|g.392.peg.1043 or kb|g.392.peg.4476 or kb|g.392.peg.4928 | -
rxn01331_c0: D-erythrose 4-phosphate:NAD+ oxidoreductase | NAD + D-Erythrose4-phosphate + H2O -> NADH + 4-Phosphoerythronate + 2 H+ | cytosol_0 | 1.2.1.72 | kb|g.392.peg.4022 | -
rxn03445_c0: O-Phospho-4-hydroxy-L-threonine:2-oxoglutarate aminotransferase | 2-Oxoglutarate + 4-(Phosphonooxy)-threonine <-> L-Glutamate + 2-Oxo-3-hydroxy-4-phosphobutanoate | cytosol_0 | 2.6.1.52 | kb|g.392.peg.863 | -
rxn03951_c0: NAD-dependent threonine 4-phosphate dehydrogenase | NAD + 4-(Phosphonooxy)-threonine <-> NADH + H+ + 2-Amino-3-oxo-4-phosphonooxybutyrate | cytosol_0 | 1.1.1.262 | kb|g.392.peg.5014 | -
rxn05116_c0: rxn05116 | H+ + 2-Amino-3-oxo-4-phosphonooxybutyrate -> 3-Amino-2-oxopropyl phosphate + CO2 | cytosol_0 | - | unknown gene | -
rxn04070_c0: pyridoxine 5'-phosphate synthase | 3-Amino-2-oxopropyl phosphate + 1-deoxy-D-xylulose5-phosphate -> 2 H2O + Pyridoxine phosphate + 2 H+ + Phosphate | cytosol_0 | 2.6.99.2 | kb|g.392.peg.629 | -

Genes: kb|g.392.peg.5499, kb|g.392.peg.1043, kb|g.392.peg.4476, kb|g.392.peg.4928, kb|g.392.peg.911, kb|g.392.peg.4022, kb|g.392.peg.863, kb|g.392.peg.629, kb|g.392.peg.5014